Purine and Pyrimidine Biosynthesis in Bacillus subtilis subsp. subtilis str. 168
Subsystem of kh2_transposed_filled_constrained (YahyaFarooqi/AntiGEM), a genome-scale metabolic model of Bacillus subtilis subsp. subtilis str. 168. It holds 16 reactions and 15 genes.
The model file names no subsystems; reactions are grouped by the subsystem or pathway that their identifiers have in BiGG, VMH, KEGG or MetaCyc, so a group may be only a fragment of its pathway.

reaction | equation | compartment | EC | gene rule | PMID
Aspartate carbamoyltransferase | L-Aspartate + Carbamoyl phosphate => N-Carbamoyl-L-aspartate + H+ + Phosphate | cytosol | 2.1.3.2 | pyrB [BSU15490] | -
Dihydroorotase | N-Carbamoyl-L-aspartate + H+ => (S)-Dihydroorotate + H2O | cytosol | 3.5.2.3 | pyrC [BSU15500] | -
Dihydoorotic acid dehydrogenase  irreversible | (S)-Dihydroorotate + O2 => Hydrogen peroxide + Orotate | cytosol | 1.3.99.11 | pyrK [BSU15530] and pyrD [BSU15540] | -
Orotate phosphoribosyltransferase | Orotate + 5-Phospho-alpha-D-ribose 1-diphosphate => Orotidine 5'-phosphate + Diphosphate | cytosol | 2.4.2.10 | pyrE [BSU15560] | -
Orotidine-5'-phosphate decarboxylase | H+ + Orotidine 5'-phosphate => CO2 + UMP | cytosol | 4.1.1.23 | pyrF [BSU15550] | -
Glutamine phosphoribosyldiphosphate amidotransferase | L-Glutamine + H2O + 5-Phospho-alpha-D-ribose 1-diphosphate => L-Glutamate + Diphosphate + 5-Phospho-beta-D-ribosylamine | cytosol | 2.4.2.14 | purF [BSU06490] | -
Phosphoribosylglycinamide synthase | ATP + Glycine + 5-Phospho-beta-D-ribosylamine => ADP + N1-(5-Phospho-D-ribosyl)glycinamide + H+ + Phosphate | cytosol | 6.3.4.13 | purD [BSU06530] | -
Phosphoribosylglycinamide formyltransferase | 10-Formyltetrahydrofolate + N1-(5-Phospho-D-ribosyl)glycinamide => N2-Formyl-N1-(5-phospho-D-ribosyl)glycinamide + H+ + 5,6,7,8-Tetrahydrofolate | cytosol | 2.1.2.2 | purN [BSU06510] | -
Phosphoribosylaminoimidazolesuccinocarboxamide synthase | 5-amino-1-(5-phospho-D-ribosyl)imidazole-4-carboxylate + L-Aspartate + ATP => (S)-2-[5-Amino-1-(5-phospho-D-ribosyl)imidazole-4-carboxamido]succinate + ADP + H+ + Phosphate | cytosol | 6.3.2.6 | purC [BSU06450] | -
Adenylosuccinate lyase | (S)-2-[5-Amino-1-(5-phospho-D-ribosyl)imidazole-4-carboxamido]succinate => 5-Amino-1-(5-Phospho-D-ribosyl)imidazole-4-carboxamide + Fumarate | cytosol | 4.3.2.2 | purB [BSU06440] | -
Phosphoribosylaminoimidazolecarboxamide formyltransferase | 10-Formyltetrahydrofolate + 5-Amino-1-(5-Phospho-D-ribosyl)imidazole-4-carboxamide => 5-Formamido-1-(5-phospho-D-ribosyl)imidazole-4-carboxamide + 5,6,7,8-Tetrahydrofolate | cytosol | 2.1.2.3 | purH [BSU06520] | -
IMP cyclohydrolase | 5-Formamido-1-(5-phospho-D-ribosyl)imidazole-4-carboxamide => H2O + IMP | cytosol | 2.1.2.3, 3.5.4.10 | purH [BSU06520] | -
Adenylosuccinate synthase | L-Aspartate + GTP + IMP => N6-(1,2-Dicarboxyethyl)-AMP + GDP + 2 H+ + Phosphate | cytosol | 6.3.4.4 | purA [BSU40420] | -
Adenylsuccinate lyase | N6-(1,2-Dicarboxyethyl)-AMP => AMP + Fumarate | cytosol | 4.3.2.2 | purB [BSU06440] | -
IMP dehydrogenase | H2O + IMP + Nicotinamide adenine dinucleotide => H+ + Nicotinamide adenine dinucleotide - reduced + Xanthosine 5'-phosphate | cytosol | 1.1.1.205 | guaB [BSU00090] | -
GMP synthase | ATP + L-Glutamine + H2O + Xanthosine 5'-phosphate => AMP + L-Glutamate + GMP + 2 H+ + Diphosphate | cytosol | 6.3.5.2 | guaA [BSU06360] | -